Gut microbiome atlas model msp_1458: Citrate cycle (TCA cycle)
Organism: [Christensenellaceae] bacterium Phil10 (metagenomic species pangenome msp_1458)
9 reactions.
The model file names no subsystems; reactions are grouped by the subsystem or pathway that their identifiers have in BiGG, VMH, KEGG or MetaCyc, so a group may be only a fragment of its pathway.

reaction | equation | compartment | EC | gene rule | PMID
Oxalosuccinate:NADP+ oxidoreductase (decarboxylating) | H+ + Oxalosuccinate -> CO2 + 2-Oxoglutarate | cytosol | 1.1.1.42 | - | -
2-oxoglutarate:ferredoxin oxidoreductase (decarboxylating) | CoA + 2-Oxoglutarate + 2 Oxidizedferredoxin -> CO2 + 2 H+ + Succinyl-CoA + 2 Reducedferredoxin | cytosol | 1.2.7.3 | - | -
Pyruvate:carbon-dioxide ligase (ADP-forming) | ATP + Pyruvate + H2CO3 <-> ADP + Phosphate + Oxaloacetate + H+ | cytosol | 6.4.1.1 | - | -
Citrate oxaloacetate-lyase ((pro-3S)-CH2COO- -> acetyl-CoA) | H2O + Acetyl-CoA + Oxaloacetate -> CoA + H+ + Citrate | cytosol | 2.3.3.1, 2.3.3.3, 4.1.3.7 | - | -
citrate hydro-lyase | Citrate <-> H2O + cis-Aconitate | cytosol | 4.2.1.3, 4.2.1.4 | - | -
isocitrate hydro-lyase | Isocitrate <-> H2O + cis-Aconitate | cytosol | 4.2.1.3 | - | -
(S)-Malate hydro-lyase | L-Malate <-> H2O + Fumarate | cytosol | 4.2.1.2 | - | -
Succinate:ubiquinone oxidoreductase | Succinate + Q <-> Fumarate + QH2 | cytosol | 1.3.5.1 | - | -
Isocitrate:NADP+ oxidoreductase (decarboxylating) | NADPH + H+ + Oxalosuccinate -> NADP + Isocitrate | cytosol | 1.1.1.42 | - | -